Model Exported from COBRA Toolbox (emilpaulitz/PCM): Biotin metabolism
Organism: Synechocystis sp. PCC 6803
3 reactions and 3 genes.

1. dethiobiotin synthase (DBTSi), EC 6.3.3.3
   ATP + CO2 + 7,8-Diaminononanoate -> ADP + Dethiobiotin + 3 H+ + Orthophosphate  (cytosol)
   Genes: COBRAProtein748 [slr0523]

2. Biotin synthase (BTS4), EC 2.8.1.6
   S-Adenosyl-L-methionine + Sulfur donor + Dethiobiotin <-> Biotin + 5''-Deoxyadenosine + H+ + L-Methionine  (cytosol)
   Genes: COBRAProtein763 [slr1364]

3. 8-amino-7-oxononanoate synthase (AOXSr), EC 2.3.1.47
   6-Carboxyhexanoyl-CoA + L-Alanine + H+ <-> 8-Amino-7-oxononanoate + CO2 + CoA  (cytosol)
   Genes: COBRAProtein757 [slr0917]

Genes: COBRAProtein748, COBRAProtein757, COBRAProtein763